CoA synthesis in Staphylococcus cohnii hu-01
Subsystem of AGORA 1.03 Staphylococcus cohnii hu-01, a genome-scale metabolic model of Staphylococcus cohnii hu-01. It holds 11 reactions and 16 genes.

1. acyl-carrier protein synthase (ACPS1), EC 2.7.8.7
   apoprotein + Coenzyme A -> acyl carrier protein + proton + adenosine 3,5-bismonophosphate(4-)  (cytosol)
   Genes: g.213837.CDS.2884

2. 2 dehydropantoate formaldehyde lyase 3 methyl 2 oxobutanoate forming (2DHPL)
   2-Dehydropantoate <-> 3-methyl-2-oxobutanoate + formaldehyde  (cytosol)
   Genes: g.213837.CDS.5533

3. 3-methyl-2-oxobutanoate hydroxymethyltransferase (MOHMT), EC 2.1.2.11
   3-methyl-2-oxobutanoate + Water + 5,10-Methylenetetrahydrofolate -> 2-Dehydropantoate + 5,6,7,8-Tetrahydrofolate  (cytosol)
   Genes: g.213837.CDS.3353 or g.213837.CDS.5533

4. 2 dehydropantoate 2 reductase (DPRr)
   2-Dehydropantoate + proton + Nicotinamide adenine dinucleotide phosphate - reduced <-> Nicotinamide adenine dinucleotide phosphate + (R)-Pantoate  (cytosol)
   Genes: (g.213837.CDS.4165 or g.213837.CDS.1131) or (g.213837.CDS.4424 or g.213837.CDS.1390) or (g.213837.CDS.1390 or g.213837.CDS.4424)

5. pantothenate synthase (PANTS), EC 6.3.2.1
   beta-alanine + ATP + (R)-Pantoate -> AMP + proton + (R)-Pantothenate + Diphosphate  (cytosol)
   Genes: g.213837.CDS.3215

6. Pantothenate Kinase (PNTK), EC 2.7.1.33
   ATP + (R)-Pantothenate -> D-4-Phosphopantothenate + ADP + proton  (cytosol)
   Genes: g.213837.CDS.4777 or g.213837.CDS.591

7. Phosphopantothenate-Cysteine Ligase (PPNCL3), EC 6.3.2, 6.3.2.5
   D-4-Phosphopantothenate + ATP + L-cysteine -> N-((R)-4-Phosphopantothenoyl)-L-cysteine + AMP + proton + Diphosphate  (cytosol)
   Genes: g.213837.CDS.51 or g.213837.CDS.4338

8. Phosphopantothenoylcysteine Decarboxylase (PPCDC), EC 4.1.1.36
   N-((R)-4-Phosphopantothenoyl)-L-cysteine + proton -> carbon dioxide + Pantetheine 4-phosphate  (cytosol)
   Genes: (g.213837.CDS.4338 or g.213837.CDS.51) and g.213837.CDS.4338

9. Phosphopantetheine Adenylyltransferase (Ec 2.7.7.3) (PTPAT)
   ATP + proton + Pantetheine 4-phosphate -> Dephospho-CoA + Diphosphate  (cytosol)
   Genes: g.213837.CDS.4879 or (g.213837.CDS.2091 or g.213837.CDS.3753)

10. Dephospho Coenzyme A Kinase (DPCOAK), EC 2.7.1.24
   ATP + Dephospho-CoA -> ADP + Coenzyme A + proton  (cytosol)
   Genes: g.213837.CDS.5663

11. (R)-4-Phosphopantothenate:L-Cysteine Ligase Ec:6.3.2.5 (r0671)
   D-4-Phosphopantothenate + CTP + L-cysteine -> N-((R)-4-Phosphopantothenoyl)-L-cysteine + CMP + proton + Diphosphate  (cytosol)
   Genes: g.213837.CDS.4338 or g.213837.CDS.51

Genes: g.213837.CDS.5533, g.213837.CDS.2884, g.213837.CDS.5663, g.213837.CDS.4165, g.213837.CDS.1131, g.213837.CDS.4424, g.213837.CDS.1390, g.213837.CDS.3353, g.213837.CDS.3215, g.213837.CDS.4777, g.213837.CDS.591, g.213837.CDS.4338, g.213837.CDS.51, g.213837.CDS.4879, g.213837.CDS.2091, g.213837.CDS.3753